Pathway: Carbon metabolism - Corynebacterium lehmanniae WGS1525
KEGG pathway cleh01200
Organism: Corynebacterium lehmanniae WGS1525
Genes are placed on KEGG's reference pathway by orthology. The organism may not use every step.
Only part of this genome's gene assignments is listed here.
Class: Pathway map

Carbon metabolism is the most basic aspect of life. This map presents an overall view of central carbon metabolism, where the number of carbons is shown for each compound denoted by a circle, excluding a cofactor (CoA, CoM, THF, or THMPT) that is replaced by an asterisk. The map contains carbon utilization pathways of glycolysis (map00010), pentose phosphate pathway (map00030), and citrate cycle (map00020), and six known carbon fixation pathways (map00710 and map00720) as well as some pathways of methane metabolism (map00680). The six carbon fixation pathways are: (1) reductive pentose phosphate cycle (Calvin cycle) in plants and cyanobacteria that perform oxygenic photosynthesis, (2) reductive citrate cycle in photosynthetic green sulfur bacteria and some chemolithoautotrophs, (3) 3-hydroxypropionate bi-cycle in photosynthetic green nonsulfur bacteria, two variants of 4-hydroxybutyrate pathways in Crenarchaeota called (4) hydroxypropionate-hydroxybutyrate cycle and (5) dicarboxylate-hydroxybutyrate cycle, and (6) reductive acetyl-CoA pathway in methanogenic bacteria.

## Glycine cleavage system (module M00621, partly present)
1. Glycine + Lipoylprotein => [Protein]-S8-aminomethyldihydrolipoyllysine + CO2. Reaction R03425.
2. [Protein]-S8-aminomethyldihydrolipoyllysine + Tetrahydrofolate <=> Dihydrolipoylprotein + 5,10-Methylenetetrahydrofolate + Ammonia (R04125, EC 2.1.2.10). Catalysed by glycine cleavage system T protein (aminomethyltransferase): gcvT (ACF3NP_01985).
3. Dihydrolipoylprotein => Lipoylprotein. Dihydrolipoylprotein + NAD+ <=> Lipoylprotein + NADH + H+ (R03815, EC 1.8.1.4). Catalysed by dihydrolipoyl dehydrogenase: lpdA (ACF3NP_09165).
4. From the substrate of step 2: Glycine + Tetrahydrofolate => Ammonia + 5,10-Methylenetetrahydrofolate. Glycine + Tetrahydrofolate + NAD+ <=> 5,10-Methylenetetrahydrofolate + Ammonia + CO2 + NADH + H+ (R01221, EC 1.4.1.27). Catalysed by dihydrolipoyl dehydrogenase: lpdA; glycine cleavage system T protein (aminomethyltransferase): gcvT.

## Pentose phosphate pathway, oxidative phase, glucose-6P => ribulose-5P (module M00006, partly present)
1. beta-D-Glucose 6-phosphate => D-Glucono-1,5-lactone 6-phosphate. Reaction R02736 or R10907.
2. D-Glucono-1,5-lactone 6-phosphate => 6-Phospho-D-gluconate. Reaction R02035.
3. 6-Phospho-D-gluconate => D-Ribulose 5-phosphate. 6-Phospho-D-gluconate + NADP+ <=> D-Ribulose 5-phosphate + CO2 + NADPH + H+ (R01528, EC 1.1.1.44). Catalysed by 6-phosphogluconate dehydrogenase: gndA (ACF3NP_04170). Alternatively: 6-Phospho-D-gluconate + NAD+ <=> D-Ribulose 5-phosphate + CO2 + NADH + H+ (R10221, EC 1.1.1.343). Catalysed by 6-phosphogluconate dehydrogenase: gndA.

## Further reactions
Phosphoenolpyruvate => Pyruvate. ATP + Pyruvate <=> ADP + Phosphoenolpyruvate (R00200, EC 2.7.1.40). Catalysed by pyruvate kinase: pyk (ACF3NP_02430).
Pyruvate => Acetyl-CoA. Pyruvate + CoA + NAD+ <=> Acetyl-CoA + CO2 + NADH + H+ (R00209, EC 1.2.1.104). Catalysed by dihydrolipoyl dehydrogenase: lpdA.
2-Oxoglutarate => Succinyl-CoA. 2-Oxoglutarate + CoA + NAD+ <=> Succinyl-CoA + CO2 + NADH + H+ (R08549, EC 1.2.1.105). Catalysed by dihydrolipoyl dehydrogenase: lpdA.
L-Serine => Ammonia + Pyruvate. L-Serine <=> Pyruvate + Ammonia (R00220, EC 4.3.1.19). Catalysed by threonine dehydratase: ilvA (ACF3NP_02330).
